One subsystem of modelJoint_HS_ALL_c400 (opencobra/cobratoolbox), a genome-scale metabolic model of Bacteroides thetaiotaomicron VPI-5482: 16 reactions and 14 genes.

1. cobalamin biosynthesis
   KPh2o + KPo2 + KPfmnh2 => KPurea + KPdmbzid + KPdoxopa + KPe4p  (cytosol)

2. sirohydrochlorin cobaltochelatase
   KPcobalt2 + KPdscl => 3 KPh + KPcopre2  (cytosol)
   Genes: KPN_03190

3. precorrin-2 C20-methyltransferase
   KPamet + KPcopre2 => KPh + KPahcys + KPcopre3  (cytosol)
   Genes: KPN_03189

4. precorrin-3B C17-methyltransferase
   KPamet + KPcopre3 => KPahcys + KPcopre4  (cytosol)
   Genes: KPN_03192

5. precorrin-4 C11-methyltransferase
   KPamet + KPcopre4 => KPh + KPahcys + KPcopre5  (cytosol)
   Genes: KPN_03194

6. precorrin-5 C1-methyltransferase
   KPh2o + KPamet + KPcopre5 => KPh + KPacald + KPahcys + KPcopre6  (cytosol)
   Genes: KPN_03193 and KPN_03197

7. precorrin-6A reductase
   KPh + KPnadph + KPcopre6 => KPnadp + KPcodhpre6  (cytosol)
   Genes: KPN_03191

8. precorrin-6Y C5,15-methyltransferase (decarboxylating)
   2 KPamet + KPcodhpre6 => KPh + KPco2 + 2 KPahcys + KPcopre8  (cytosol)
   Genes: KPN_03196 and KPN_03195

9. precorrin-8X methylmutase
   KPcopre8 <=> KPcobya  (cytosol)
   Genes: KPN_03198

10. Cob(II)yrinate a,c-diamide synthase (glutamine-hydrolysing)
   KPh2o + 2 KPatp + 2 KPgln-L + KPcobya => KPh + 2 KPadp + KPppi + 2 KPglu-L + KPco2dam  (cytosol)

11. cob(II)yrinic acid a,c-diamide reductase (fmn-dependent)
   KPfmnh2 + 2 KPco2dam => 2 KPh + 2 KPco1dam + KPfmn  (cytosol)

12. cob(I)yrinic acid a,c-diamide adenosyltransferase
   KPh + KPatp + KPco1dam => KPadcobdam + KPpppi  (cytosol)
   Genes: KPN_01266

13. adenosylcobyric acid synthase (glutamine-hydrolysing)
   4 KPh2o + 4 KPatp + 4 KPgln-L + KPadcobdam => 4 KPh + 4 KPadp + 4 KPpi + 4 KPglu-L + KPadcobhex  (cytosol)
   Genes: KPN_03184

14. adenosylcobinamide-phosphate synthase
   KPatp + KPadcobhex + KPappl => KPh + KPadp + KPpi + KPadocbi  (cytosol)
   Genes: KPN_03199

15. CBL2OR
   HSh + HSnadh + 2 HSaqcobal => 2 HSh2o + HSnad + 2 HScbl2  (cytosol)

16. CBLATm
   HSh + HSatp + HScbl1 <=> HSadocbl + HSpppi  (mitochondrion)
   Genes: 166785.1

Genes: KPN_03199, KPN_03184, KPN_03189, KPN_03192, KPN_03194, KPN_03193, KPN_03197, KPN_03196, KPN_03195, KPN_03191, KPN_03198, KPN_01266, KPN_03190, 166785.1

Subsystem: Vitamin B12 Metabolism